Cardiolipin Biosynthesis CL(a-13:0/i-18:0/i-13:0/i-22:0) (SMP0047331, PW048237)

Organism: Homo sapiens
Category: Disease

Reactions and transport
1. NADH + Dihydroxyacetone phosphate + Hydrogen Ion => NAD + Glycerol 3-phosphate; enzyme: Glycerol-3-phosphate dehydrogenase [NAD(+)], cytoplasmic (GPD1)
2. Anteisotridecanoyl-CoA + Glycerol 3-phosphate => Coenzyme A + LPA(a-13:0/0:0); enzyme: Glycerol-3-phosphate acyltransferase 1, mitochondrial (GPAM)
3. Isooctadecanoyl-CoA + LPA(a-13:0/0:0) => Coenzyme A + PA(a-13:0/i-18:0); enzyme: 1-acyl-sn-glycerol-3-phosphate acyltransferase epsilon (AGPAT5)
4. Cytidine triphosphate + PA(a-13:0/i-18:0) => CDP-DG(a-13:0/i-18:0) + Pyrophosphate; enzyme: Phosphatidate cytidylyltransferase 2 (CDS2); EC 2.7.7.41
5. CDP-DG(a-13:0/i-18:0) + Glycerol 3-phosphate => Cytidine monophosphate + PGP(a-13:0/i-18:0); enzyme: CDP-diacylglycerol--glycerol-3-phosphate 3-phosphatidyltransferase, mitochondrial (PGS1); EC 2.7.8.5
6. Water + PGP(a-13:0/i-18:0) => PG(a-13:0/i-18:0) + Phosphate; enzyme: Phosphatidylglycerophosphatase and protein-tyrosine phosphatase 1 (PTPMT1)
7. PG(a-13:0/i-18:0) + CDP-DG(i-13:0/i-22:0) => Cytidine monophosphate + CL(a-13:0/i-18:0/i-13:0/i-22:0); enzyme: Cardiolipin synthase (CRLS1)

Linked pathways
Glycolysis via Dihydroxyacetone phosphate

Proteins
Phosphatidate cytidylyltransferase 2 (CDS2, O95674); Cardiolipin synthase (CRLS1, Q9UJA2); CDP-diacylglycerol--glycerol-3-phosphate 3-phosphatidyltransferase, mitochondrial (PGS1, Q32NB8); Glycerol-3-phosphate acyltransferase 1, mitochondrial (GPAM, Q9HCL2); Glycerol-3-phosphate dehydrogenase [NAD(+)], cytoplasmic (GPD1, P21695); Phosphatidylglycerophosphatase and protein-tyrosine phosphatase 1 (PTPMT1, Q8WUK0); 1-acyl-sn-glycerol-3-phosphate acyltransferase epsilon (AGPAT5, Q9NUQ2)

Metabolites
Anteisotridecanoyl-CoA; CDP-DG(a-13:0/i-18:0); CDP-DG(i-13:0/i-22:0); CL(a-13:0/i-18:0/i-13:0/i-22:0); Coenzyme A; Cytidine monophosphate; Cytidine triphosphate; Dihydroxyacetone phosphate; Glycerol 3-phosphate; Hydrogen Ion; Isooctadecanoyl-CoA; LPA(a-13:0/0:0); NAD; NADH; PA(a-13:0/i-18:0); PG(a-13:0/i-18:0); PGP(a-13:0/i-18:0); Phosphate; Pyrophosphate; Water

Summary
Cardiolipin (CL) is an important component of the inner mitochondrial membrane where it constitutes about 20% of the total lipid composition. It is essential for the optimal function of numerous enzymes that are involved in mitochondrial energy metabolism. (Wikipedia) Cardiolipin biosynthesis occurs mainly in the mitochondria, but there also exists an alternative synthesis route for CDP-diacylglycerol that takes place in the endoplasmic reticulum. This second route may supplement this pathway. All membrane-localized enzymes are coloured dark green in the image. First, dihydroxyacetone phosphate (or glycerone phosphate) from glycolysis is used by the cytosolic enzyme glycerol-3-phosphate dehydrogenase [NAD(+)] to synthesize sn-glycerol 3-phosphate. Second, the mitochondrial outer membrane enzyme glycerol-3-phosphate acyltransferase esterifies an acyl-group to the sn-1 position of sn-glycerol 3-phosphate to form 1-acyl-sn-glycerol 3-phosphate (lysophosphatidic acid or LPA). Third, the enzyme 1-acyl-sn-glycerol-3-phosphate acyltransferase converts LPA into phosphatidic acid (PA or 1,2-diacyl-sn-glycerol 3-phosphate) by esterifying an acyl-group to the sn-2 position of the glycerol backbone. PA is then transferred to the inner mitochondrial membrane to continue cardiolipin synthesis. Fourth, magnesium-dependent phosphatidate cytidylyltransferase catalyzes the conversion of PA into CDP-diacylglycerol. Fifth, CDP-diacylglycerol--glycerol-3-phosphate 3-phosphatidyltransferase synthesizes phosphatidylglycerophosphate (PGP). Sixth, phosphatidylglycerophosphatase and protein-tyrosine phosphatase dephosphorylates PGP to form phosphatidylglycerol (PG). Last, cardiolipin synthase catalyzes the synthesis of cardiolipin by transferring a phosphatidyl group from a second CDP-diacylglycerol to PG. It requires a divalent metal cation cofactor. Newly synthesized cardiolipins undergo remodeling, a process carried out by the enzyme tafazzin. A mutated tafazzin gene disrupts this post-synthetic remodeling and causes Barth syndrome (BTHS), an X-linked human disease (PMID: 16973164). BTHS patients seem to lack acyl specificity and consequently, many potential cardiolipin species can exist (PMID: 16226238).

References
PMID 16678169, PMID 21173190, PMID 22409430, PMID 18238778, PMID 16460752, PMID 24549054, PMID 7772607, PMID 14702039, PMID 17974005